Glyoxylate and dicarboxylate metabolism in Gardnerella vaginalis
Subsystem of 2702.107 (emmamglass/bacterialvaginosis_interactions), a genome-scale metabolic model of Gardnerella vaginalis. It holds 3 reactions and 4 genes.
The model file names no subsystems; reactions are grouped by the subsystem or pathway that their identifiers have in BiGG, VMH, KEGG or MetaCyc, so a group may be only a fragment of its pathway.
The model names genes by KEGG entries, such as gvh:HMPREF9231_0751. These are probably homologs, not this organism's own genes.

1. Phosphoglycolate Phosphatase, Glyoxysomal (rxn35247_c), EC 3.1.3.18
   2-Phosphoglycolate + H2O → Glycolate + Phosphate  (cytosol)
   Genes: gvh:HMPREF9231_0751 or cgy:CGLY_10085

2. Formyltetrahydrofolate Hydrolase (rxn32194_c), EC 3.5.1.10
   H2O + 10-Formyltetrahydrofolate ⇌ Formate + H+ + Tetrahydrofolate  (cytosol)
   Genes: hae:halTADL_3051

3. 1,2-Ethanediol:Nad+ Oxidoreductase (rxn01305_c), EC 1.1.1.77
   1,2-Ethanediol + NAD ⇌ NADH + H+ + Glycolaldehyde  (cytosol)
   Genes: gvh:HMPREF9231_0868